Path2Models BMID000000141893: Glycolysis / Gluconeogenesis
Organism: Arthrobacter phenanthrenivorans (strain DSM 18606 / JCM 16027 / LMG 23796 / Sphe3)
46 reactions and 102 genes.
The model assigns no subsystems; reactions are grouped by the KEGG pathway of their KEGG reaction, so a group may be only a fragment of its pathway. Arrows are two-way because the pipeline did not curate directions.

1. D-fructose-1,6-bisphosphate D-glyceraldehyde-3-phosphate-lyase (glycerone-phosphate-forming) (MNXR2184_i), EC 4.1.2.13
   D-fructofuranose 1,6-bisphosphate(4-) <-> D-glyceraldehyde 3-phosphate + glycerone phosphate  (intracellular)
   Genes: Asphe3_05500 or MetaCyc_GJHZ_412_MONOMER or MetaCyc_GJHZ_550_MONOMER
   KEGG R01068, R01070

2. D-glyceraldehyde-3-phosphate:NAD+ oxidoreductase (phosphorylating) (MNXR2549_i), EC 1.2.1.12, 1.2.1.13, 1.2.1.59
   H(+) + NADH(2-) + 3-phosphonato-D-glyceroyl phosphate(4-) <-> D-glyceraldehyde 3-phosphate + NAD(+) + phosphate  (intracellular)
   Genes: Asphe3_18060 or Asphe3_23160 or MetaCyc_GJHZ_2309_MONOMER or MetaCyc_GJHZ_1801_MONOMER
   KEGG R01061

3. D-glyceraldehyde-3-phosphate aldose-ketose-isomerase (MNXR5115_i), EC 5.3.1.1
   glycerone phosphate <-> D-glyceraldehyde 3-phosphate  (intracellular)
   Genes: Asphe3_18080 or Asphe3_20000 or MetaCyc_GJHZ_1803_MONOMER or MetaCyc_GJHZ_1995_MONOMER
   KEGG R01015

4. D-glyceraldehyde-3-phosphate:NADP+ oxidoreductase (phosphorylating) (MNXR2550_i), EC 1.2.1.13, 1.2.1.59
   H(+) + 3-phosphonato-D-glyceroyl phosphate(4-) + NADPH <-> NADP(+) + D-glyceraldehyde 3-phosphate + phosphate  (intracellular)
   Genes: Asphe3_18060 or Asphe3_23160 or MetaCyc_GJHZ_2309_MONOMER
   KEGG R01063

5. D-glyceraldehyde 3-phosphate:NADP+ oxidoreductase (MNXR6972_i), EC 1.2.1.9
   H2O + NADP(+) + D-glyceraldehyde 3-phosphate <-> 2 H(+) + 3-phospho-D-glycerate + NADPH  (intracellular)
   Genes: MetaCyc_GJHZ_2309_MONOMER
   KEGG R01058

6. 2-Phospho-D-glycerate 2,3-phosphomutase (MNXR4195_i), EC 5.4.2.1, 5.4.2.4
   3-phospho-D-glycerate <-> 2-phospho-D-glycerate  (intracellular)
   Genes: Asphe3_07600 or Asphe3_17530 or Asphe3_38590 or Asphe3_39650 or MetaCyc_GJHZ_760_MONOMER
   KEGG R01518

7. 2-phospho-D-glycerate hydro-lyase (phosphoenolpyruvate-forming) (MNXR1898_i), EC 4.2.1.11
   H2O + phosphoenolpyruvate <-> 2-phospho-D-glycerate  (intracellular)
   Genes: Asphe3_11790 or MetaCyc_GJHZ_3500_MONOMER or MetaCyc_GJHZ_1176_MONOMER
   KEGG R00658

8. ATP:3-phospho-D-glycerate 1-phosphotransferase (MNXR4189_i), EC 2.7.2.3
   3-phosphonato-D-glyceroyl phosphate(4-) + ADP <-> 3-phospho-D-glycerate + ATP  (intracellular)
   Genes: Asphe3_18070 or MetaCyc_GJHZ_1802_MONOMER
   KEGG R01512

9. Ethanol:NADP+ oxidoreductase (MNXR649_i), EC 1.1.1.1, 1.1.1.184, 1.1.1.191, 1.1.1.2, 1.1.1.21, 1.1.1.215, 1.1.1.263, 1.1.1.265, 1.1.1.283, 1.1.1.71, 1.1.1.72, 1.1.1.79, 1.1.1.91
   H(+) + NADPH + acetaldehyde <-> ethanol + NADP(+)  (intracellular)
   Genes: Asphe3_10410 or Asphe3_20930 or Asphe3_29180
   KEGG R00746

10. ethanol:NAD+ oxidoreductase (MNXR648_i), EC 1.1.1.1, 1.1.1.6, 1.1.1.71, 1.1.1.78
   H(+) + NADH(2-) + acetaldehyde <-> ethanol + NAD(+)  (intracellular)
   Genes: Asphe3_10410 or Asphe3_20930 or Asphe3_29180 or MetaCyc_GJHZ_2910_MONOMER
   KEGG R00754

11. ethanol:cytochrome c oxidoreductase (MNXR59803_i), EC 1.1.2.8
   2 H(+) + 2 ferrocytochrome c + acetaldehyde <-> 2 ferricytochrome c + ethanol  (intracellular)
   Genes: Asphe3_10410 or Asphe3_20930 or Asphe3_29180
   KEGG R05198

12. ethanol:cytochrome c oxidoreductase (MNXR61040_i), EC 1.1.2.7
   2 H(+) + 2 a reduced cytochrome cL + acetaldehyde <-> ethanol + 2 Cytochrome cL  (intracellular)
   Genes: Asphe3_10410 or Asphe3_20930 or Asphe3_29180
   KEGG R09127

13. (S)-Lactate:NAD+ oxidoreductase (MNXR3215_i), EC 1.1.1.27
   H(+) + NADH(2-) + pyruvate <-> (S)-lactate + NAD(+)  (intracellular)
   Genes: Asphe3_38070 or Asphe3_32710 or MetaCyc_GJHZ_120_MONOMER
   KEGG R00703

14. enzyme N6-(dihydrolipoyl)lysine:NAD+ oxidoreductase (MNXR60456_i), EC 1.8.1.4
   H(+) + NADH(2-) + Enzyme N6-(lipoyl)lysine <-> dihydrolipoylprotein + NAD(+)  (intracellular)
   Genes: Asphe3_07180 or Asphe3_12670 or Asphe3_15880 or Asphe3_15870 or Asphe3_25090 or Asphe3_00690 or Asphe3_00700 or Asphe3_00710 or Asphe3_13720 or Asphe3_13730 or Asphe3_13740 or Asphe3_23320 or Asphe3_30510 or Asphe3_30520 or Asphe3_30530 or Asphe3_38490 or Asphe3_38500 or Asphe3_38510
   KEGG R07618

15. acetyl-CoA:enzyme N6-(dihydrolipoyl)lysine S-acetyltransferase (MNXR15075_i), EC 2.3.1.12
   dihydrolipoylprotein + acetyl-CoA(4-) <-> CoA + [Dihydrolipoyllysine-residue acetyltransferase] S-acetyldihydrolipoyllysine  (intracellular)
   Genes: Asphe3_00690 or Asphe3_13740 or Asphe3_30510 or Asphe3_38490 or Asphe3_00700 or Asphe3_00710 or Asphe3_07180 or Asphe3_12670 or Asphe3_13720 or Asphe3_13730 or Asphe3_15880 or Asphe3_23320 or Asphe3_30520 or Asphe3_30530 or Asphe3_38500 or Asphe3_38510
   KEGG R02569

16. R03270 (MNXR59470_i), EC 1.2.4.1
   H(+) + [Dihydrolipoyllysine-residue acetyltransferase] S-acetyldihydrolipoyllysine + Thiamine diphosphate <-> 2-Hydroxyethyl-ThPP + Enzyme N6-(lipoyl)lysine  (intracellular)
   Genes: Asphe3_00700 or Asphe3_00710 or Asphe3_13720 or Asphe3_13730 or Asphe3_23320 or Asphe3_30520 or Asphe3_30530 or Asphe3_38500 or Asphe3_38510 or Asphe3_00690 or Asphe3_07180 or Asphe3_12670 or Asphe3_13740 or Asphe3_15880 or Asphe3_30510 or Asphe3_38490
   KEGG R03270

17. pyruvate:thiamin diphosphate acetaldehydetransferase (decarboxylating) (MNXR59103_i), EC 1.2.4.1, 2.2.1.6, 4.1.1.1
   H(+) + H(+) + pyruvate + Thiamine diphosphate <-> CO(2) + 2-Hydroxyethyl-ThPP  (intracellular)
   Genes: Asphe3_00700 or Asphe3_00710 or Asphe3_13720 or Asphe3_13730 or Asphe3_23320 or Asphe3_30520 or Asphe3_30530 or Asphe3_38500 or Asphe3_38510 or Asphe3_08870 or Asphe3_24060 or Asphe3_24070 or Asphe3_00690 or Asphe3_07180 or Asphe3_12670 or Asphe3_13740 or Asphe3_15880 or Asphe3_30510 or Asphe3_38490 or MetaCyc_GJHZ_71_MONOMER or MetaCyc_GJHZ_718_MONOMER or MetaCyc_GJHZ_1264_MONOMER or MetaCyc_GJHZ_1369_MONOMER or MetaCyc_GJHZ_1370_MONOMER or MetaCyc_GJHZ_3044_MONOMER or MetaCyc_GJHZ_3045_MONOMER or MetaCyc_GJHZ_3837_MONOMER or MetaCyc_GJHZ_3838_MONOMER or MetaCyc_GJHZ_70_MONOMER or MetaCyc_GJHZ_2325_MONOMER
   KEGG R00014

18. GTP:oxaloacetate carboxy-lyase (adding GTP;phosphoenolpyruvate-forming) (MNXR55831_i), EC 4.1.1.32
   H(+) + oxaloacetate + GTP <-> CO(2) + GDP(2-) + phosphoenolpyruvate  (intracellular)
   Genes: Asphe3_07200 or Asphe3_06370 or MetaCyc_GJHZ_720_MONOMER
   KEGG R00431

19. ITP:oxaloacetate carboxy-lyase (adding ITP; phosphoenolpyruvate-forming) (MNXR57656_i), EC 4.1.1.32, 4.1.1.49
   H(+) + CO(2) + phosphoenolpyruvate + IDP <-> ITP(3-) + oxaloacetate  (intracellular)
   Genes: Asphe3_07200 or Asphe3_06370
   KEGG R00726

20. ATP:oxaloacetate carboxy-lyase (transphosphorylating;phosphoenolpyruvate-forming) (MNXR4383_i), EC 4.1.1.49
   CO(2) + ADP + phosphoenolpyruvate <-> ATP + oxaloacetate  (intracellular)
   Genes: Asphe3_06370 or Asphe3_07200
   KEGG R00341

21. pyruvate:ferredoxin 2-oxidoreductase (CoA-acetylating) (MNXR56605_i), EC 1.2.7.-, 1.2.7.1
   H(+) + CO(2) + reduced ferredoxin + acetyl-CoA(4-) <-> CoA + oxidized ferredoxin + pyruvate  (intracellular)
   Genes: Asphe3_00690 or Asphe3_00700 or Asphe3_00710 or Asphe3_07180 or Asphe3_12670 or Asphe3_13720 or Asphe3_13730 or Asphe3_13740 or Asphe3_15880 or Asphe3_23320 or Asphe3_30510 or Asphe3_30520 or Asphe3_30530 or Asphe3_38490 or Asphe3_38500 or Asphe3_38510
   KEGG R01196

22. ATP:pyruvate 2-O-phosphotransferase (MNXR4545_i), EC 2.7.1.40
   pyruvate + ATP <-> H(+) + ADP + phosphoenolpyruvate  (intracellular)
   Genes: Asphe3_16730 or Asphe3_22700 or Asphe3_01430 or Asphe3_17560 or Asphe3_17570 or Asphe3_19770 or Asphe3_20960 or MetaCyc_GJHZ_1669_MONOMER
   KEGG R00200

23. Acetaldehyde:NAD+ oxidoreductase (MNXR657_i), EC 1.17.1.4, 1.2.1.18, 1.2.1.19, 1.2.1.21, 1.2.1.22, 1.2.1.24, 1.2.1.28, 1.2.1.3, 1.2.1.31, 1.2.1.32, 1.2.1.36, 1.2.1.39, 1.2.1.41, 1.2.1.46, 1.2.1.47, 1.2.1.48, 1.2.1.5, 1.2.1.69, 1.2.1.8, 1.5.1.12
   H2O + acetaldehyde + NAD(+) <-> 2 H(+) + NADH(2-) + acetate  (intracellular)
   Genes: MetaCyc_GJHZ_4009_MONOMER or MetaCyc_GJHZ_125_MONOMER or MetaCyc_GJHZ_157_MONOMER or MetaCyc_GJHZ_467_MONOMER or MetaCyc_GJHZ_1757_MONOMER or MetaCyc_GJHZ_2918_MONOMER
   KEGG R00710

24. Acetate:CoA ligase (AMP-forming) (MNXR453_i), EC 6.2.1.1
   diphosphate(3-) + AMP + acetyl-CoA(4-) <-> CoA + acetate + ATP  (intracellular)
   Genes: Asphe3_00720 or Asphe3_32980 or MetaCyc_GJHZ_3290_MONOMER
   KEGG R00235

25. Acetate:CoA ligase (ADP-forming) (MNXR9724_i), EC 6.2.1.13
   CoA + acetate + ATP <-> acetyl-CoA(4-) + ADP + phosphate  (intracellular)
   Genes: Asphe3_00720 or Asphe3_32980
   KEGG R00229

26. Acetaldehyde:NADP+ oxidoreductase (MNXR658_i), EC 1.2.1.3, 1.2.1.4, 1.2.1.5
   H2O + NADP(+) + acetaldehyde <-> 2 H(+) + acetate + NADPH  (intracellular)
   KEGG R00711

27. ATP:D-fructose-6-phosphate 1-phosphotransferase (MNXR39694_i), EC 2.7.1.11
   H(+) + D-fructofuranose 1,6-bisphosphate(4-) + ADP <-> ATP + beta-D-fructofuranose 6-phosphate(2-)  (intracellular)
   Genes: Asphe3_28480 or Asphe3_29980 or Asphe3_12120 or MetaCyc_GJHZ_430_MONOMER or MetaCyc_GJHZ_2840_MONOMER or MetaCyc_GJHZ_2990_MONOMER
   KEGG R00756, R04779

28. D-Fructose-1,6-bisphosphate 1-phosphohydrolase (MNXR39683_i), EC 3.1.3.11
   H2O + D-fructofuranose 1,6-bisphosphate(4-) <-> beta-D-fructofuranose 6-phosphate(2-) + phosphate  (intracellular)
   Genes: Asphe3_12120 or Asphe3_28480 or Asphe3_29980 or MetaCyc_GJHZ_846_MONOMER or MetaCyc_GJHZ_1209_MONOMER or MetaCyc_GJHZ_1304_MONOMER
   KEGG R00762, R04780

29. alpha-D-Glucose 6-phosphate ketol-isomerase (MNXR35757_i), EC 5.3.1.9
   beta-D-fructofuranose 6-phosphate(2-) <-> alpha-D-glucose 6-phosphate(2-)  (intracellular)
   Genes: Asphe3_18140 or MetaCyc_GJHZ_1809_MONOMER
   KEGG R02740

30. Protein-N(pai)-phosphohistidine:sugar N(pai)-phosphotransferase (MNXR15133_i), EC 2.7.1.69
   2 H(+) + alpha-D-glucose 6-phosphate(2-) + Protein histidine <-> D-glucopyranose + Protein N(pi)-phospho-L-histidine  (intracellular)
   Genes: Asphe3_35560
   KEGG R02738

31. Protein-N(pai)-phosphohistidine:sugar N(pai)-phosphotransferase (MNXR15929_i), EC 2.7.1.69
   2 H(+) + arbutin 6-phosphate + Protein histidine <-> hydroquinone O-beta-D-glucopyranoside + Protein N(pi)-phospho-L-histidine  (intracellular)
   Genes: Asphe3_35560
   KEGG R05132

32. Protein-N(pai)-phosphohistidine:sugar N(pai)-phosphotransferase (MNXR59641_i), EC 2.7.1.69
   2 H(+) + salicin-6-phosphate + Protein histidine <-> salicin + Protein N(pi)-phospho-L-histidine  (intracellular)
   Genes: Asphe3_35560
   KEGG R04394

33. alpha-D-Glucose 1-phosphate 1,6-phosphomutase (MNXR34277_i), EC 5.4.2.10, 5.4.2.2, 5.4.2.5, 5.4.2.6, 5.4.2.8
   alpha-D-glucose 6-phosphate(2-) <-> alpha-D-glucose 1-phosphate(2-)  (intracellular)
   Genes: Asphe3_02630 or MetaCyc_GJHZ_263_MONOMER
   KEGG R00959

34. alpha-D-Glucose 6-phosphate ketol-isomerase (MNXR6501_i), EC 5.1.3.15, 5.3.1.9
   alpha-D-glucose 6-phosphate(2-) <-> beta-D-glucose 6-phosphate(2-)  (intracellular)
   Genes: Asphe3_18140
   KEGG R02739

35. D-glucose-6-phosphate aldose-ketose-isomerase (MNXR31472_i), EC 5.3.1.9
   beta-D-fructofuranose 6-phosphate(2-) <-> beta-D-glucose 6-phosphate(2-)  (intracellular)
   Genes: Asphe3_18140 or MetaCyc_GJHZ_1809_MONOMER
   KEGG R00771, R03321

36. ATP:beta-D-glucose 6-phosphotransferase (MNXR5673_i), EC 2.7.1.1, 2.7.1.2
   H(+) + beta-D-glucose 6-phosphate(2-) + ADP <-> beta-D-glucose + ATP  (intracellular)
   Genes: Asphe3_15300 or Asphe3_15680 or MetaCyc_GJHZ_1527_MONOMER
   KEGG R01600

37. Polyphosphate:D-glucose 6-phosphotransferase (MNXR14975_i), EC 2.7.1.63
   beta-D-glucose + an oligophosphate <-> an oligophosphate + beta-D-glucose 6-phosphate(2-)  (intracellular)
   Genes: Asphe3_15680 or Asphe3_15300
   KEGG R02187

38. Polyphosphate:D-glucose 6-phosphotransferase (MNXR14977_i), EC 2.7.1.63
   an oligophosphate + alpha-D-glucose <-> an oligophosphate + alpha-D-glucose 6-phosphate(2-)  (intracellular)
   Genes: Asphe3_15680 or Asphe3_15300
   KEGG R02189

39. ATP:alpha-D-glucose 6-phosphotransferase (MNXR14890_i), EC 2.7.1.1, 2.7.1.2
   H(+) + alpha-D-glucose 6-phosphate(2-) + ADP <-> ATP + alpha-D-glucose  (intracellular)
   Genes: Asphe3_15300 or Asphe3_15680
   KEGG R01786

40. alpha-D-Glucose 6-phosphate phosphohydrolase (MNXR14892_i), EC 3.1.3.9
   H2O + alpha-D-glucose 6-phosphate(2-) <-> phosphate + alpha-D-glucose  (intracellular)
   Genes: Asphe3_15300 or Asphe3_15680
   KEGG R01788

41. ADP:D-glucose 6-phosphotransferase (MNXR18584_i), EC 2.7.1.147
   H(+) + AMP + alpha-D-glucose 6-phosphate(2-) <-> ADP + alpha-D-glucose  (intracellular)
   Genes: Asphe3_15300 or Asphe3_15680
   KEGG R09085

42. D-glucose 1-epimerase (MNXR6549_i), EC 5.1.3.3
   beta-D-glucose <-> alpha-D-glucose  (intracellular)
   KEGG R01602

43. Arbutin 6-phosphate glucohydrolase (MNXR15930_i), EC 3.2.1.86
   H2O + arbutin 6-phosphate <-> hydroquinone + beta-D-glucose 6-phosphate(2-)  (intracellular)
   Genes: Asphe3_27430 or MetaCyc_GJHZ_1685_MONOMER or MetaCyc_GJHZ_2735_MONOMER or MetaCyc_GJHZ_2816_MONOMER or MetaCyc_GJHZ_3352_MONOMER
   KEGG R05133

44. Salicin 6-phosphate glucohydrolase (MNXR54928_i), EC 3.2.1.86
   H2O + salicin-6-phosphate <-> salicyl alcohol + beta-D-glucose 6-phosphate(2-)  (intracellular)
   Genes: Asphe3_27430 or MetaCyc_GJHZ_1685_MONOMER or MetaCyc_GJHZ_2735_MONOMER or MetaCyc_GJHZ_2816_MONOMER or MetaCyc_GJHZ_3352_MONOMER
   KEGG R05134

45. ADP:D-glucose 6-phosphotransferase (MNXR18585_i), EC 2.7.1.147
   H(+) + AMP + beta-D-glucose 6-phosphate(2-) <-> beta-D-glucose + ADP  (intracellular)
   Genes: Asphe3_15300 or Asphe3_15680
   KEGG R09086

46. ADP:D-fructose-6-phosphate 1-phosphotransferase (MNXR39702_i), EC 2.7.1.146
   H(+) + AMP + D-fructofuranose 1,6-bisphosphate(4-) <-> ADP + beta-D-fructofuranose 6-phosphate(2-)  (intracellular)
   Genes: Asphe3_12120 or Asphe3_28480 or Asphe3_29980
   KEGG R05805, R09084

Genes: Asphe3_05500, MetaCyc_GJHZ_412_MONOMER, MetaCyc_GJHZ_550_MONOMER, Asphe3_10410, Asphe3_20930, Asphe3_29180, MetaCyc_GJHZ_2910_MONOMER, Asphe3_00700, Asphe3_00710, Asphe3_13720, Asphe3_13730, Asphe3_23320, Asphe3_30520, Asphe3_30530, Asphe3_38500, Asphe3_38510, Asphe3_08870, Asphe3_24060, Asphe3_24070, Asphe3_00690, Asphe3_07180, Asphe3_12670, Asphe3_13740, Asphe3_15880, Asphe3_30510, Asphe3_38490, MetaCyc_GJHZ_71_MONOMER, MetaCyc_GJHZ_718_MONOMER, MetaCyc_GJHZ_1264_MONOMER, MetaCyc_GJHZ_1369_MONOMER, MetaCyc_GJHZ_1370_MONOMER, MetaCyc_GJHZ_3044_MONOMER, MetaCyc_GJHZ_3045_MONOMER, MetaCyc_GJHZ_3837_MONOMER, MetaCyc_GJHZ_3838_MONOMER, MetaCyc_GJHZ_70_MONOMER, MetaCyc_GJHZ_2325_MONOMER, Asphe3_38070, Asphe3_32710, MetaCyc_GJHZ_120_MONOMER, Asphe3_16730, Asphe3_22700, Asphe3_01430, Asphe3_17560, Asphe3_17570, Asphe3_19770, Asphe3_20960, MetaCyc_GJHZ_1669_MONOMER, Asphe3_11790, MetaCyc_GJHZ_3500_MONOMER, MetaCyc_GJHZ_1176_MONOMER, Asphe3_07600, Asphe3_17530, Asphe3_38590, Asphe3_39650, MetaCyc_GJHZ_760_MONOMER, Asphe3_18060, Asphe3_23160, MetaCyc_GJHZ_2309_MONOMER, MetaCyc_GJHZ_1801_MONOMER, Asphe3_18080, Asphe3_20000, MetaCyc_GJHZ_1803_MONOMER, MetaCyc_GJHZ_1995_MONOMER, Asphe3_28480, Asphe3_29980, Asphe3_12120, MetaCyc_GJHZ_430_MONOMER, MetaCyc_GJHZ_2840_MONOMER, MetaCyc_GJHZ_2990_MONOMER, MetaCyc_GJHZ_846_MONOMER, MetaCyc_GJHZ_1209_MONOMER, MetaCyc_GJHZ_1304_MONOMER, Asphe3_35560, Asphe3_18140, MetaCyc_GJHZ_1809_MONOMER, Asphe3_02630, MetaCyc_GJHZ_263_MONOMER, Asphe3_15300, Asphe3_15680, MetaCyc_GJHZ_1527_MONOMER, Asphe3_15870, Asphe3_25090, Asphe3_18070, MetaCyc_GJHZ_1802_MONOMER, Asphe3_27430, MetaCyc_GJHZ_1685_MONOMER, MetaCyc_GJHZ_2735_MONOMER, MetaCyc_GJHZ_2816_MONOMER, MetaCyc_GJHZ_3352_MONOMER, Asphe3_07200, Asphe3_06370, MetaCyc_GJHZ_720_MONOMER, Asphe3_00720, Asphe3_32980, MetaCyc_GJHZ_3290_MONOMER, MetaCyc_GJHZ_4009_MONOMER, MetaCyc_GJHZ_125_MONOMER, MetaCyc_GJHZ_157_MONOMER, MetaCyc_GJHZ_467_MONOMER, MetaCyc_GJHZ_1757_MONOMER, MetaCyc_GJHZ_2918_MONOMER